L-rhamnose degradation I in an organism or community that the file does not name
Subsystem of GCA_036503815.1 (dienerlab/2026_strain_course), a genome-scale metabolic model of an organism or community that the file does not name. It holds 7 reactions and 3 genes.

- ATP + L-Lyxulose => H+ + ADP + L-Xylulose 1-phosphate in the cytosol. ATP:L-xylulose 1-phosphotransferase (EC 2.7.1.5), encoded by AP027764_1_4352.
- L-Xylulose 1-phosphate <=> Glycerone-phosphate + Glycolaldehyde in the cytosol. L-xylulose 1-phosphate glycolaldehyde-lyase (glycerone-phosphate-forming) (EC 4.1.2.19), encoded by AP027764_1_4354.
- L-Rhamnulose 1-phosphate <=> Glycerone-phosphate + L-Lactaldehyde in the cytosol. L-Rhamnulose-1-phosphate lactaldehyde-lyase (EC 4.1.2.19), encoded by AP027764_1_4354.
- L-Rhamnose <=> L-Rhamnulose in the cytosol. L-Rhamnose ketol-isomerase (EC 5.3.1.14), encoded by AP027764_1_4353.
- ATP + L-Rhamnulose => H+ + ADP + L-Rhamnulose 1-phosphate in the cytosol. ATP:L-rhamnulose 1-phosphotransferase (EC 2.7.1.5), encoded by AP027764_1_4352.
- beta-L-Rhamnose <=> L-Rhamnulose in the cytosol. L-Rhamnose ketol-isomerase (EC 5.3.1.14), encoded by AP027764_1_4353.
- alpha-L-Rhamnose <=> L-Rhamnulose in the cytosol. L-Rhamnose ketol-isomerase (EC 5.3.1.14), encoded by AP027764_1_4353.

Genes: AP027764_1_4354, AP027764_1_4352, AP027764_1_4353